# Cardiolipin Biosynthesis CL(18:2(9Z,12Z)/16:1(9Z)/20:2(11Z,14Z)/16:1(9Z)) (PW300519)

Organism: Mus musculus
Category: Metabolic
Propagated by homology from PW218811

## Description
Cardiolipin (CL) is an important component of the inner mitochondrial membrane where it constitutes about 20% of the total lipid composition. It is essential for the optimal function of numerous enzymes that are involved in mitochondrial energy metabolism (Wikipedia). Cardiolipin biosynthesis occurs mainly in the mitochondria, but there also exists an alternative synthesis route for CDP-diacylglycerol that takes place in the endoplasmic reticulum. This second route may supplement this pathway. All membrane-localized enzymes are coloured dark green in the image. First, dihydroxyacetone phosphate (or glycerone phosphate) from glycolysis is used by the cytosolic enzyme glycerol-3-phosphate dehydrogenase [NAD(+)] to synthesize sn-glycerol 3-phosphate. Second, the mitochondrial outer membrane enzyme glycerol-3-phosphate acyltransferase esterifies an acyl-group to the sn-1 position of sn-glycerol 3-phosphate to form 1-acyl-sn-glycerol 3-phosphate (lysophosphatidic acid or LPA). Third, the enzyme 1-acyl-sn-glycerol-3-phosphate acyltransferase converts LPA into phosphatidic acid (PA or 1,2-diacyl-sn-glycerol 3-phosphate) by esterifying an acyl-group to the sn-2 position of the glycerol backbone. PA is then transferred to the inner mitochondrial membrane to continue cardiolipin synthesis. Fourth, magnesium-dependent phosphatidate cytidylyltransferase catalyzes the conversion of PA into CDP-diacylglycerol. Fifth, CDP-diacylglycerol--glycerol-3-phosphate 3-phosphatidyltransferase synthesizes phosphatidylglycerophosphate (PGP). Sixth, phosphatidylglycerophosphatase and protein-tyrosine phosphatase dephosphorylates PGP to form phosphatidylglycerol (PG). Last, cardiolipin synthase catalyzes the synthesis of cardiolipin by transferring a phosphatidyl group from a second CDP-diacylglycerol to PG. It requires a divalent metal cation cofactor.

## Reactions among these elements
1. Dihydroxyacetone phosphate + NADH => Glycerol 3-phosphate + NAD; catalyst: Glycerol-3-phosphate dehydrogenase [NAD(+)], cytoplasmic (Gpd1)
2. Linoleoyl-CoA + Glycerol 3-phosphate => Coenzyme A + LysoPA(18:2(9Z,12Z)/0:0); catalyst: Glycerol-3-phosphate acyltransferase (Gpam), glycerol-3-phosphate acyltransferase
3. LysoPA(18:2(9Z,12Z)/0:0) + Palmitoleyl-CoA => PA(18:2(9Z,12Z)/16:1(9Z)) + Coenzyme A; catalyst: 1-Acyl-sn-glycerol-3-phosphate acyltransferase epsilon (Agpat5)
4. Cytidine triphosphate + PA(18:2(9Z,12Z)/16:1(9Z)) => Pyrophosphate + CDP-DG(18:2(9Z,12Z)/16:1(9Z)); catalyst: Phosphatidate cytidylyltransferase 2 (Cds2)
5. CDP-DG(18:2(9Z,12Z)/16:1(9Z)) + Glycerol 3-phosphate => PGP(18:2(9Z,12Z)/16:1(9Z)) + Cytidine monophosphate; catalyst: CDP-diacylglycerol--glycerol-3-phosphate 3-phosphatidyltransferase, mitochondrial (Pgs1)

## Proteins
Glycerol-3-phosphate dehydrogenase [NAD(+)], cytoplasmic (Gpd1, P13707); Glycerol-3-phosphate dehydrogenase [NAD(+)], cytoplasmic (Gpd1, Q5DTS5); 1-Acyl-sn-glycerol-3-phosphate acyltransferase epsilon (Agpat5, Q9D1E8); 1-acyl-sn-glycerol-3-phosphate acyltransferase epsilon (Agpat5, Q8CGN6); Phosphatidate cytidylyltransferase 2 (Cds2, Q99L43); Phosphatidate cytidylyltransferase 2 (Cds2, Q6NSU1); CDP-diacylglycerol--glycerol-3-phosphate 3-phosphatidyltransferase, mitochondrial (Pgs1, Q8BHF7); CDP-diacylglycerol--glycerol-3-phosphate 3-phosphatidyltransferase, mitochondrial (Pgs1, Q8R4R7); Phosphatidylglycerophosphatase and protein-tyrosine phosphatase 1 (Ptpmt1, Q66GT5); Phosphatidylglycerophosphatase and protein-tyrosine phosphatase 1 (Ptpmt1, Q9D622); Glycerol-3-phosphate acyltransferase; Cardiolipin synthase

## Genes in the diagram
Gpam, Crls1

## Metabolites
CDP-DG(18:2(9Z,12Z)/16:1(9Z)); Coenzyme A; Cytidine monophosphate; Cytidine triphosphate; Dihydroxyacetone phosphate; Glycerol 3-phosphate; Hydrogen Ion; Linoleoyl-CoA; LysoPA(18:2(9Z,12Z)/0:0); NAD; NADH; PA(18:2(9Z,12Z)/16:1(9Z)); Palmitoleyl-CoA; PG(16:0/16:0); PGP(18:2(9Z,12Z)/16:1(9Z)); Phosphate; Pyrophosphate; Water